Miscellaneous in Klebsiella pneumoniae UHKPC23
Subsystem of AGORA2 Klebsiella pneumoniae UHKPC23, a genome-scale metabolic model of Klebsiella pneumoniae UHKPC23, version 2.01. It holds 18 reactions and 43 genes.
Reactions are grouped by the subsystem they have in other AGORA2 strains.

1. ADP:alpha-D-aldose-1-phosphate adenylyltransferase
   ADP + beta-L-Aldose 1-phosphate <-> ADP-aldose + phosphate  (cytoplasm)
   Genes: WP_002915159.1

2. Amide hydrolase
   Amide + H2O <-> R total + Ammonium  (cytoplasm)
   Genes: HK30_RS09505 or WP_002883011.1 or HK30_RS11675

3. cyclic 2,3-diphosphoglycerate synthase
   2,3-bisphosphonato-D-glycerate(5-) + ATP + H+ <-> ADP + Cyclic 2,3-bisphospho-D-glycerate + phosphate  (cytoplasm)
   Genes: HK30_RS22925 or WP_002915113.1

4. D-Glyceraldehyde 3-phosphate phosphatase
   L-arginine + Glyceraldehyde 3-phosphate <-> H+ + L-N2-(2-Carboxyethyl)arginine + phosphate  (cytoplasm)
   Genes: WP_002918382.1 or HK30_RS20975

5. Carboxylic Acid Dissociation, EC 4.2.1.1
   CO2 + H2O <-> H+ + Bicarbonate  (cytoplasm)
   Genes: WP_004152196.1 or HK30_RS21670 or HK30_RS15590 or HK30_RS18855 or WP_002907811.1 or WP_002888821.1 or WP_004152949.1

6. Peptidylproline Cis-Trans-Isomerase, EC 5.2.1.8
   Peptidylproline-(Omega=0) <-> Peptidylproline-(Omega=180)  (cytoplasm)
   Genes: WP_002891856.1 or WP_002920140.1

7. Aminoacyl-tRNA Aminoacylhydrolase, EC 3.1.1.29
   N-Substituted-Aminoacyl-tRNA + H2O -> N-Substituted-Amino-Acid + tRNA  (cytoplasm)
   Genes: HK30_RS07280

8. Peptide-L-Aspartate, 2-Oxoglutarate:Oxygen Oxidoreductase (3-Hydroxylating), EC 1.14.11.16
   Peptide-L-Aspartate + 2-Oxoglutarate + O2 -> Peptide-3-Hydroxy-L-Aspartate + CO2 + Succinate  (cytoplasm)
   Genes: WP_004188912.1

9. GTP:5-Hydroxy-L-Lysine O-Phosphotransferase, EC 2.7.1.81
   GTP + erythro-5-hydroxy-L-lysinium(1+) <-> 5-phosphonooxy-L-lysine + GDP  (cytoplasm)
   Genes: WP_002913833.1

10. 2-Oxo-acid carboxy-lyase
   2-Oxocarboxylate + H+ <-> Aldehyde + CO2  (cytoplasm)
   Genes: HK30_RS00195

11. primary_alcohol:NAD+ oxidoreductase
   Primary alcohol + NAD+ <-> Aldehyde + H+ + NADH  (cytoplasm)
   Genes: HK30_RS15580 or WP_004151427.1 or WP_004151164.1 or WP_002904422.1 or HK30_RS08795 or WP_002886990.1 or WP_002901714.1 or HK30_RS07615 or HK30_RS0127165 or WP_004151585.1 or WP_002901258.1 or HK30_RS05640 or HK30_RS14435 or HK30_RS15690

12. alcohol:NAD+ oxidoreductase
   2-Hydroxymethylnaphthalene + NAD+ <-> 2-Naphthaldehyde + H+ + NADH  (cytoplasm)
   Genes: HK30_RS07615 or WP_002901714.1 or WP_002886990.1 or HK30_RS0127165 or WP_004151585.1 or WP_002901258.1 or HK30_RS14435 or HK30_RS15690 or HK30_RS05640 or WP_004151427.1 or HK30_RS15580 or WP_004151164.1 or WP_002904422.1 or HK30_RS08795

13. alcohol:NAD+ oxidoreductase
   1-Hydroxymethylnaphthalene + NAD+ <-> 1-Naphthaldehyde + H+ + NADH  (cytoplasm)
   Genes: WP_002904422.1 or HK30_RS08795 or HK30_RS15580 or WP_004151427.1 or WP_004151164.1 or WP_002901258.1 or HK30_RS05640 or HK30_RS14435 or HK30_RS15690 or WP_002886990.1 or WP_002901714.1 or HK30_RS07615 or WP_004151585.1 or HK30_RS0127165

14. Orthophosphoric-monoester phosphohydrolase (alkaline optimum)
   H2O + Phosphate monoester <-> H+ + alcohol + phosphate  (cytoplasm)
   Genes: WP_004151530.1 or WP_002895889.1

15. NAD+:peptide-diphthamide N-(ADP-D-ribosyl)transferase
   NAD+ + Peptide diphthamide <-> H+ + Nicotinamide + Peptide N-(ADP-D-ribosyl)diphthamide  (cytoplasm)
   Genes: WP_002887787.1 or HK30_RS25275

16. [Acetyl-CoA carboxylase] phosphate phosphohydrolase
   [Acetyl-CoA carboxylase] phosphate + H2O <-> [Acetyl-CoA carboxylase] + H+ + phosphate  (cytoplasm)
   Genes: WP_004199302.1

17. Peroxidase (Multiple Substrates), EC 1.11.1.21, 1.11.1.6, 1.11.1.7
   Hydrogen peroxide + methanol -> formaldehyde + 2 H2O  (cytoplasm)
   Genes: HK30_RS19225 or HK30_RS05415 or HK30_RS19225 or WP_002898921.1

18. Secondary_alcohol:NAD+ oxidoreductase
   Secondary alcohol + NAD+ <-> H+ + Ketone + NADH  (cytoplasm)
   Genes: WP_002904422.1 or HK30_RS08795 or WP_004151427.1 or HK30_RS15580 or WP_004151164.1 or WP_002901258.1 or HK30_RS14435 or HK30_RS15690 or HK30_RS05640 or HK30_RS07615 or WP_002901714.1 or WP_002886990.1 or HK30_RS0127165 or WP_004151585.1

Genes: WP_002915159.1, HK30_RS09505, WP_002883011.1, HK30_RS11675, HK30_RS22925, WP_002915113.1, WP_002918382.1, HK30_RS20975, WP_004152196.1, HK30_RS21670, HK30_RS15590, HK30_RS18855, WP_002907811.1, WP_002888821.1, WP_004152949.1, WP_002891856.1, WP_002920140.1, HK30_RS07280, WP_004188912.1, WP_002913833.1, HK30_RS00195, HK30_RS07615, WP_002901714.1, WP_002886990.1, HK30_RS0127165, WP_004151585.1, WP_002901258.1, HK30_RS14435, HK30_RS15690, HK30_RS05640, WP_004151427.1, HK30_RS15580, WP_004151164.1, WP_002904422.1, HK30_RS08795, WP_004151530.1, WP_002895889.1, WP_002887787.1, HK30_RS25275, WP_004199302.1, HK30_RS19225, HK30_RS05415, WP_002898921.1